Organism: Saccharomyces cerevisiae S288C
Source: YMDB

Reactions of these enzymes among the pathway's metabolites:
1. PA(15:0/15:0) + Hydrogen Ion + Cytidine triphosphate => Pyrophosphate + CDP-DG(15:0/15:0); enzyme: Phosphatidate cytidylyltransferase (CDS1), Phosphatidate cytidylyltransferase, mitochondrial (TAM41)
2. CDP-DG(15:0/15:0) + Glycerol 3-phosphate => PGP(15:0/15:0) + Hydrogen Ion + Cytidine monophosphate; enzyme: CDP-diacylglycerol--glycerol-3-phosphate 3-phosphatidyltransferase (PGS1)
3. PGP(15:0/15:0) + Water => Phosphate + PG(15:0/15:0); enzyme: Phosphatidylglycerophosphatase GEP4, mitochondrial (GEP4)
4. PG(15:0/15:0) + CDP-DG(15:0/15:0) => Cytidine monophosphate + Hydrogen Ion + CL(15:0/15:0/15:0/15:0); enzyme: Cardiolipin synthase (CRD1)
5. CL(15:0/15:0/15:0/15:0) => 1-MLCL(0:0/15:0/15:0/15:0); enzyme: Cld1p (N1P9W4)
6. 2-MLCL(15:0/15:0/15:0/0:0) => CL(15:0/15:0/15:0/15:0); enzyme: Taz1p (N1NWI7)

Proteins:
Probable 1-acyl-sn-glycerol-3-phosphate acyltransferase (SLC1, YDL052C, P33333); Glycerol-3-phosphate O-acyltransferase 1 (GPT1, YBL011W, P32784); Glycerol-3-phosphate O-acyltransferase 2 (GPT2, YKR067W, P36148); Lysophospholipid acyltransferase (ALE1, YOR175C, Q08548); CDP-diacylglycerol--glycerol-3-phosphate 3-phosphatidyltransferase (PGS1, YCL004W, P25578); Phosphatidate cytidylyltransferase (CDS1, YBR029C, P38221); Cardiolipin synthase (CRD1, YDL142C, Q07560); Lipase 5 (TGL5, YOR081C, Q12043); Lipase 4 (TGL4, YKR089C, P36165); Phosphatidylglycerophosphatase GEP4, mitochondrial (GEP4, YHR100C, P38812); Taz1p (N1NWI7); Cld1p (N1P9W4); Mitochondrial distribution and morphology protein 35 (MDM35, YKL053C-A, O60200); Mitochondrial distribution and morphology protein 10 (MDM10, YAL010C, P18409); Maintenance of mitochondrial morphology protein 1 (MMM1, YLL006W, P41800); Mitochondrial distribution and morphology protein 34 (MDM34, YGL219C, P53083); Phosphatidate cytidylyltransferase, mitochondrial (TAM41, YGR046W, P53230); Protein UPS1, mitochondrial (UPS1, YLR193C, Q05776); Lysophosphatidic acid:oleoyl-CoA acyltransferase 1 (LOA1, YPR139C, Q06508); Mitochondrial distribution and morphology protein 12 (MDM12, YOL009C, Q92328)

Metabolites:
Coenzyme A; Glycerol 3-phosphate; Pyrophosphate; LPA(16:0/0:0); Cytidine triphosphate; Palmityl-CoA; Dihydroxyacetone phosphate; Cytidine monophosphate; NADPH; NADP; hexadec-2-enoyl-CoA; palmitoyl-CoA; hydron; water; phosphate; PA(16:0/16:1(9Z)); CL(15:0/15:0/15:0/15:0); 1-MLCL(0:0/15:0/15:0/15:0); 2-MLCL(15:0/15:0/15:0/0:0); CDP-DG(15:0/15:0); PA(15:0/15:0); PGP(15:0/15:0); PG(15:0/15:0); Glycerone phosphate

Pathway: Cardiolipin Biosynthesis CL(15:0/15:0/15:0/15:0) (PW011375)